bin55.mdl (vicru93/Community-scale-metabolic-modelling-in-AD): genome-scale metabolic model of an organism or community that the file does not name
File bin55.mdl.xml in the GitHub repository vicru93/Community-scale-metabolic-modelling-in-AD.

The model has 920 reactions, 918 metabolites and 1011 genes. Metabolites by compartment: cytosol 809, extracellular space 109.
The model file names no subsystems; reactions are grouped by the subsystem or pathway that their identifiers have in BiGG, VMH, KEGG or MetaCyc, so a group may be only a fragment of its pathway.

Subsystems (reactions, genes):
- Exchange and demand reactions: 110, 0
- Reactions with no subsystem: 61, 195
- Transport: 57, 50
- Glycerophospholipid metabolism: 54, 7
- Purine metabolism: 44, 61
- Fatty acid biosynthesis: 37, 28
- Porphyrin and chlorophyll metabolism: 34, 61
- Pyrimidine metabolism: 31, 56
- Fatty acid elongation: 18, 16
- Glycine, serine and threonine metabolism: 17, 31
- Phenylalanine, tyrosine and tryptophan biosynthesis: 17, 33
- Transport, Inner Membrane: 17, 12
- Arginine and proline metabolism: 16, 25
- Terpenoid backbone biosynthesis: 15, 16
- Valine, leucine and isoleucine biosynthesis: 14, 26
- Fatty Acid Degradation: 14, 42
- Histidine metabolism: 14, 26
- Cysteine and methionine metabolism: 13, 10
- Alanine, aspartate and glutamate metabolism: 13, 41
- Lipopolysaccharide biosynthesis: 12, 4
- Transport, extracellular: 11, 10
- Ubiquinone and other terpenoid-quinone biosynthesis: 10, 1
- Folate biosynthesis: 9, 11
- Glycolysis / Gluconeogenesis: 9, 29
- Riboflavin metabolism: 9, 8
- Nicotinate and nicotinamide metabolism: 9, 22
- Valine, leucine and isoleucine degradation: 9, 19
- Peptidoglycan biosynthesis: 8, 22
- Galactose metabolism: 8, 16
- Lysine biosynthesis: 8, 17
- Cell Envelope Biosynthesis: 7, 7
- Oxidative Phosphorylation: 7, 5
- Inorganic Ion Transport and Metabolism: 7, 21
- Pentose phosphate pathway: 7, 14
- Propanoate metabolism: 7, 16
- Cofactor and Prosthetic Group Biosynthesis: 7, 8
- Pantothenate and CoA biosynthesis: 6, 9
- Murein Recycling: 6, 12
- Amino sugar and nucleotide sugar metabolism: 6, 10
- biotin biosynthesis I: 6, 8
- Thiamine metabolism: 5, 6
- Nitrogen metabolism: 5, 6
- One carbon pool by folate: 5, 4
- Transport, Outer Membrane Porin: 5, 2
- Glutathione metabolism: 4, 8
- Methane metabolism: 4, 4
- Starch and sucrose metabolism: 4, 6
- Citrate cycle (TCA cycle): 4, 9
- superpathway of chorismate metabolism: 4, 1
- Pyruvate metabolism: 4, 8
- Benzoate degradation: 3, 16
- Lysine degradation: 3, 5
- Glyoxylate and dicarboxylate metabolism: 3, 11
- Pentose and glucuronate interconversions: 3, 10
- Streptomycin biosynthesis: 3, 8
- Alternate Carbon Metabolism: 3, 4
- Butanoate metabolism: 3, 8
- Carbon fixation in photosynthetic organisms: 3, 6
- Sulfur metabolism: 3, 3
- D-Glutamine and D-glutamate metabolism: 3, 8
- Transport, Mitochondrial: 3, 2
- staphyloxanthin biosynthesis: 3, 1
- cyanophycin metabolism: 3, 1
- Amino Acid Metabolism: 2, 4
- Cysteine Metabolism: 2, 2
- Taurine and hypotaurine metabolism: 2, 4
- Inositol phosphate metabolism: 2, 2
- Fructose and mannose metabolism: 2, 7
- Murein Biosynthesis: 2, 4
- Tryptophan metabolism: 2, 2
- Phenylalanine metabolism: 2, 3
- Glycerolipid metabolism: 2, 4
- long-chain fatty acid activation: 2, 2
- D-Alanine metabolism: 2, 0
- Transport, Vacuolar: 2, 0
- Synthesis and degradation of ketone bodies: 2, 0
- Biosynthesis of siderophore group nonribosomal peptides: 1, 2
- Transport, Outer Membrane: 1, 2
- poly(ribitol phosphate) wall teichoic acid biosynthesis I (B. subtilis): 1, 2
- Cyanoamino acid metabolism: 1, 1
- L-lysine biosynthesis I: 1, 4
- catechol degradation to beta-ketoadipate: 1, 2
- Teichoic acid biosynthesis: 1, 4
- Peptidoglycan Metabolism: 1, 8
- glucose and glucose-1-phosphate degradation: 1, 2
- Respiration: 1, 2
- Oxidoreduction of electron transfer metabolites: 1, 30
- Lipids: 1, 4
- aerobic respiration I (cytochrome c): 1, 2
- vancomycin resistance I: 1, 2
- ophiobolin F biosynthesis: 1, 4
- Selenocompound metabolism: 1, 1
- pyruvate fermentation to hexanol (engineered): 1, 4
- Vitamin B6 metabolism: 1, 2
- Nucleotide Metabolism: 1, 4
- beta-Alanine metabolism: 1, 2
- 9-decynoate biosynthesis: 1, 4
- Cofactor and Prosthetic Group Metabolism: 1, 2
- sedoheptulose bisphosphate bypass: 1, 2
- Fatty acid activation: 1, 2
- cytidylyl molybdenum cofactor biosynthesis: 1, 2
- thiazole biosynthesis II (aerobic bacteria): 1, 6
- pyruvate fermentation to acetate and lactate I: 1, 2
- superpathway of branched chain amino acid biosynthesis: 1, 2
- coenzyme B/coenzyme M regeneration III (coenzyme F420-dependent): 1, 4
- ATP biosynthesis: 1, 8
- thiamine diphosphate biosynthesis I (E. coli): 1, 2
- molybdenum cofactor biosynthesis: 1, 3
- Carotenoid biosynthesis: 1, 1
- methylerythritol phosphate pathway I: 1, 6
- UDP-N-acetyl-beta-L-fucosamine biosynthesis: 1, 2
- L-carnitine degradation I: 1, 2
- Entner-Doudoroff pathway III (semi-phosphorylative): 1, 2
- thioredoxin pathway: 1, 4
- thiazole component of thiamine diphosphate biosynthesis I: 1, 4
- Nucleotide Salvage Pathway: 1, 0
- aminopropanol phosphate biosynthesis II: 1, 0
- L-lysine degradation VII: 1, 0
- superpathway of (Kdo)2-lipid A biosynthesis: 1, 0
- Threonine and Lysine Metabolism: 1, 0
- glycine betaine biosynthesis IV (from glycine): 1, 0
- Fatty Acid Metabolism: 1, 0
- rubber biosynthesis: 1, 0

Biomass reaction GramNegativeBiomass: 0.0121667 DNA + 0.544167 Protein + 0.191167 mRNA + 0.00160004 CoA + 0.00160004 ACP + 0.00160004 NAD + 0.00160004 NADP + 0.00160004 K+ + 0.00160004 Mg + 0.00160004 fe3 + 0.00160004 Ca2+ + 0.00160004 Cl- + 0.00160004 Co2+ + 0.00160004 Cu2+ + 0.00160004 FAD + 0.00160004 Fe2+ + 0.00160004 Mn2+ + 0.00160004 Sulfate + 0.00160004 Zn2+ + 0.00160004 Pyridoxal phosphate + 0.00160004 Riboflavin + 0.00160004 S-Adenosyl-L-methionine + 0.00160004 10-Formyltetrahydrofolate + 0.00160004 Tetrahydrofolate + 0.00160004 5-Methyltetrahydrofolate + 0.00160004 GSH + 0.00160004 Heme + 0.00160004 Siroheme + 0.00160004 Spermidine + 0.00160004 Putrescine + 0.00160004 TPP + 0.00160004 Ubiquinone-8 + 0.00160004 2-Demethylmenaquinone 8 + 0.00160004 Menaquinone 8 + 0.00160004 Calomide + 0.0248035 Stearoylcardiolipin (B. subtilis) + 0.0248035 Phosphatidylglycerol dioctadecanoyl + 0.0248035 phosphatidylethanolamine dioctadecanoyl + 0.0320793 Lauroyl-KDO2-lipid IV(A) + 0.0320793 Bactoprenyl diphosphate + 0.0320793 Peptidoglycan polymer (n subunits) + 40 ATP + 40 H2O => 0.00160004 apo-ACP + 39.9984 Phosphate + 0.00160004 Dimethylbenzimidazole + 0.00160004 Cobinamide + 0.0320793 Peptidoglycan polymer (n-1 subunits) + 40 ADP + 40 H+ + Biomass